Galactose metabolism in Gardnerella vaginalis
Subsystem of 2702.336 (emmamglass/bacterialvaginosis_interactions), a genome-scale metabolic model of Gardnerella vaginalis. It holds 4 reactions and 6 genes.
The model file names no subsystems; reactions are grouped by the subsystem or pathway that their identifiers have in BiGG, VMH, KEGG or MetaCyc, so a group may be only a fragment of its pathway.
The model names genes by KEGG entries, such as gwc:GWCH70_0704. These are probably homologs, not this organism's own genes.

1. Sucrose Alpha-Glucohydrolase (rxn33488_c), EC 3.2.1.10, 3.2.1.20, 3.2.1.26
   Sucrose + H2O <=> D-Fructose + ALPHA-D-GLUCOSE  (cytosol)
   Genes: gwc:GWCH70_0704 or gva:HMPREF0424_1332

2. Lactose galactohydrolase (rxn35560_c), EC 3.2.1.108
   beta-Lactose + H2O <=> beta D-Galactose + ALPHA-D-GLUCOSE  (cytosol)
   Genes: bbf:BBB_0459

3. 4-epimerase (rxn38829_c), EC 5.1.3.2
   UDP-glucose <=> UDP-galactose  (cytosol)
   Genes: gva:HMPREF0424_1119

4. UDP-D-galactopyranose furanomutase (rxn00358_c), EC 5.4.99.9
   UDP-galactose <=> UDP-D-galacto-1,4-furanose  (cytosol)
   Genes: gva:HMPREF0424_1179 or lacy:A4V08_23345

Genes: gwc:GWCH70_0704, gva:HMPREF0424_1332, gva:HMPREF0424_1179, lacy:A4V08_23345, gva:HMPREF0424_1119, bbf:BBB_0459